Biosynthesis of secondary metabolites - Salmonella enterica subsp. arizonae (part 3 of 3)
KEGG pathway ses01110
Organism: Salmonella enterica subsp. arizonae (Prokaryotes > Bacteria > Enterobacteria > Salmonella)
Projected from a reference pathway through KEGG orthologs, so not all of it need apply to this organism.

[Further reactions]
Phosphatidylserine <=> Phosphatidylethanolamine. Phosphatidylserine <=> Phosphatidylethanolamine + CO2 (R02055, EC 4.1.1.65). Catalysed by phosphatidylserine decarboxylase: SARI_03283.
Phosphatidate <=> CDP-diacylglycerol. CTP + Phosphatidate <=> Diphosphate + CDP-diacylglycerol (R01799, EC 2.7.7.41). Catalysed by phosphatidate cytidylyltransferase: SARI_01342, SARI_02780.
Phosphatidate <=> 1-Acyl-sn-glycerol 3-phosphate. Phosphatidate + CoA <=> 1-Acyl-sn-glycerol 3-phosphate + Acyl-CoA (R02241, EC 2.3.1.51). Catalysed by 1-acyl-sn-glycerol-3-phosphate acyltransferase: SARI_04455.
1,2-Diacyl-sn-glycerol <=> Phosphatidate. ATP + 1,2-Diacyl-sn-glycerol <=> ADP + Phosphatidate (R02240, EC 2.7.1.107). Catalysed by diacylglycerol kinase (ATP): SARI_03442.
Phosphatidylcholine <=> (9Z,12Z,15Z)-Octadecatrienoic acid. Phosphatidylcholine + H2O <=> 1-Acyl-sn-glycero-3-phosphocholine + (9Z,12Z,15Z)-Octadecatrienoic acid (R07859, EC 3.1.1.4). Catalysed by phospholipase A1/A2: SARI_03700.
Phosphatidylcholine <=> (9Z,12Z,15Z)-Octadecatrienoic acid. Phosphatidylcholine + H2O <=> 2-Acyl-sn-glycero-3-phosphocholine + (9Z,12Z,15Z)-Octadecatrienoic acid (R07860, EC 3.1.1.32). Catalysed by phospholipase A1/A2: SARI_03700.
ADP <=> ATP. ATP + NDP <=> ADP + Nucleoside triphosphate (R00331, EC 2.7.4.6). Catalysed by nucleoside-diphosphate kinase: SARI_00351.
L-Glutamate 5-semialdehyde <=> L-Glutamyl 5-phosphate. L-Glutamate 5-semialdehyde + Orthophosphate + NADP+ <=> L-Glutamyl 5-phosphate + NADPH + H+ (R03313, EC 1.2.1.41). Catalysed by glutamate-5-semialdehyde dehydrogenase: SARI_02690.
N-Acetyl-L-glutamate 5-semialdehyde <=> N-Acetyl-L-glutamate 5-phosphate. N-Acetyl-L-glutamate 5-semialdehyde + Orthophosphate + NADP+ <=> N-Acetyl-L-glutamate 5-phosphate + NADPH + H+ (R03443, EC 1.2.1.38). Catalysed by N-acetyl-gamma-glutamyl-phosphate reductase: SARI_03543.
L-Ornithine <=> Putrescine. L-Ornithine <=> Putrescine + CO2 (R00670, EC 4.1.1.17). Catalysed by ornithine decarboxylase: SARI_02240, SARI_04532.
S-Adenosylmethioninamine + Putrescine <=> Spermidine. S-Adenosylmethioninamine + Putrescine <=> 5'-Methylthioadenosine + Spermidine (R01920, EC 2.5.1.16). Catalysed by spermidine synthase: SARI_02828.
sn-Glycerol 3-phosphate <=> Glycerone phosphate. sn-Glycerol 3-phosphate + NAD+ <=> Glycerone phosphate + NADH + H+ (R00842, EC 1.1.1.94). Catalysed by glycerol-3-phosphate dehydrogenase (NAD(P)+): SARI_03941.
sn-Glycerol 3-phosphate <=> Glycerone phosphate. sn-Glycerol 3-phosphate + NADP+ <=> Glycerone phosphate + NADPH + H+ (R00844, EC 1.1.1.94). Catalysed by glycerol-3-phosphate dehydrogenase (NAD(P)+): SARI_03941.
sn-Glycerol 3-phosphate <=> Glycerone phosphate. sn-Glycerol 3-phosphate + FAD <=> Glycerone phosphate + FADH2 (R00848, EC 1.1.5.3). Catalysed by glycerol-3-phosphate dehydrogenase: SARI_00608, SARI_04095; glycerol-3-phosphate dehydrogenase subunit B: SARI_00607; glycerol-3-phosphate dehydrogenase subunit C: SARI_00606.
sn-Glycerol 3-phosphate <=> 1-Acyl-sn-glycerol 3-phosphate. sn-Glycerol 3-phosphate + Acyl-CoA <=> 1-Acyl-sn-glycerol 3-phosphate + CoA (R00851, EC 2.3.1.15). Catalysed by glycerol-3-phosphate O-acyltransferase: SARI_03443.
sn-Glycerol 3-phosphate <=> 1-Acyl-sn-glycerol 3-phosphate. Acyl phosphate + sn-Glycerol 3-phosphate <=> 1-Acyl-sn-glycerol 3-phosphate + Orthophosphate (R12241, EC 2.3.1.275). Catalysed by acyl phosphate:glycerol-3-phosphate acyltransferase: SARI_04422.
D-Ribulose 5-phosphate <=> D-Xylulose 5-phosphate (R01529, EC 5.1.3.1). Catalysed by ribulose-phosphate 3-epimerase: SARI_04132.
2-Polyprenyl-6-methoxyphenol <=> 2-Polyprenyl-6-methoxy-1,4-benzoquinone. 2-Polyprenyl-6-methoxyphenol + Oxygen <=> 2-Polyprenyl-6-methoxy-1,4-benzoquinone + H2O (R08773, EC 1.14.13.-). Catalysed by 2-octaprenyl-6-methoxyphenol hydroxylase: SARI_04594.
2-Polyprenyl-6-methoxy-1,4-benzoquinone <=> 2-Polyprenyl-3-methyl-6-methoxy-1,4-benzoquinone. 2-Polyprenyl-6-methoxy-1,4-benzoquinone + S-Adenosyl-L-methionine <=> 2-Polyprenyl-3-methyl-6-methoxy-1,4-benzoquinone + S-Adenosyl-L-homocysteine (R08774). Catalysed by demethylmenaquinone methyltransferase / 2-methoxy-6-polyprenyl-1,4-benzoquinol methylase: SARI_03687.
2-Polyprenyl-3-methyl-6-methoxy-1,4-benzoquinone <=> 2-Polyprenyl-3-methyl-5-hydroxy-6-methoxy-1,4-benzoquinone. 2-Polyprenyl-3-methyl-6-methoxy-1,4-benzoquinone + Reduced acceptor + Oxygen <=> 2-Polyprenyl-3-methyl-5-hydroxy-6-methoxy-1,4-benzoquinone + Acceptor + H2O (R08775, EC 1.14.13.-). Catalysed by 3-demethoxyubiquinol 3-hydroxylase: SARI_02271.
D-Fructose 6-phosphate <=> D-Fructose 1,6-bisphosphate. ATP + D-Fructose 6-phosphate <=> ADP + D-Fructose 1,6-bisphosphate (R00756, EC 2.7.1.11). Catalysed by 6-phosphofructokinase 1: SARI_03581; 6-phosphofructokinase 2: SARI_01650.
D-Fructose 1,6-bisphosphate <=> Glycerone phosphate + D-Glyceraldehyde 3-phosphate (R01068, EC 4.1.2.13). Catalysed by fructose-bisphosphate aldolase, class II: SARI_04577; fructose-bisphosphate aldolase, class I: SARI_00756.
D-Glyceraldehyde 3-phosphate <=> Glycerone phosphate (R01015, EC 5.3.1.1). Catalysed by triosephosphate isomerase (TIM): SARI_03576.
D-Glyceraldehyde 3-phosphate <=> 3-Phospho-D-glyceroyl phosphate. D-Glyceraldehyde 3-phosphate + Orthophosphate + NAD+ <=> 3-Phospho-D-glyceroyl phosphate + NADH + H+ (R01061, EC 1.2.1.12). Catalysed by glyceraldehyde 3-phosphate dehydrogenase (phosphorylating): SARI_01689, SARI_01690.
D-Glyceraldehyde 3-phosphate + D-Fructose 6-phosphate <=> D-Erythrose 4-phosphate + D-Xylulose 5-phosphate. D-Fructose 6-phosphate + D-Glyceraldehyde 3-phosphate <=> D-Erythrose 4-phosphate + D-Xylulose 5-phosphate (R01067, EC 2.2.1.1). Catalysed by transketolase: SARI_00409, SARI_00559, SARI_00560, SARI_04562.
D-Glyceraldehyde 3-phosphate + Sedoheptulose 7-phosphate <=> D-Xylulose 5-phosphate + D-Ribose 5-phosphate. Sedoheptulose 7-phosphate + D-Glyceraldehyde 3-phosphate <=> D-Ribose 5-phosphate + D-Xylulose 5-phosphate (R01641, EC 2.2.1.1). Catalysed by transketolase: SARI_00409, SARI_00559, SARI_00560, SARI_04562.
D-Ribose 5-phosphate <=> 5-Phospho-alpha-D-ribose 1-diphosphate. ATP + D-Ribose 5-phosphate <=> AMP + 5-Phospho-alpha-D-ribose 1-diphosphate (R01049, EC 2.7.6.1). Catalysed by ribose-phosphate pyrophosphokinase: SARI_01172.
D-Ribose 5-phosphate <=> D-Ribulose 5-phosphate (R01056, EC 5.3.1.6). Catalysed by ribose 5-phosphate isomerase A: SARI_04587.
D-Glyceraldehyde 3-phosphate + Sedoheptulose 7-phosphate <=> D-Erythrose 4-phosphate + D-Fructose 6-phosphate. Sedoheptulose 7-phosphate + D-Glyceraldehyde 3-phosphate <=> D-Erythrose 4-phosphate + D-Fructose 6-phosphate (R08575, EC 2.2.1.2). Catalysed by transaldolase: SARI_00410, SARI_02985.
D-Fructose 6-phosphate <=> D-Fructose 1,6-bisphosphate. D-Fructose 1,6-bisphosphate + H2O <=> D-Fructose 6-phosphate + Orthophosphate (R00762, EC 3.1.3.11). Catalysed by fructose-1,6-bisphosphatase II: SARI_03572, SARI_04566; fructose-1,6-bisphosphatase I: SARI_03213.
2-Oxoadipate <=> Glutaryl-CoA. 2-Oxoadipate + CoA + NAD+ <=> Glutaryl-CoA + CO2 + NADH + H+ (R01933, EC 1.2.1.-). Catalysed by dihydrolipoyl dehydrogenase: SARI_02839; 2-oxoglutarate dehydrogenase E2 component (dihydrolipoamide succinyltransferase): SARI_02211.
Indole <=> L-Tryptophan. L-Serine + Indole <=> L-Tryptophan + H2O (R00674, EC 4.2.1.20). Catalysed by tryptophan synthase alpha chain: SARI_01228; tryptophan synthase beta chain: SARI_01229.
S-Adenosyl-L-methionine <=> S-Adenosylmethioninamine. S-Adenosyl-L-methionine + H+ <=> S-Adenosylmethioninamine + CO2 (R00178, EC 4.1.1.50). Catalysed by S-adenosylmethionine decarboxylase: SARI_02829.
L-Arginine <=> L-Citrulline. L-Arginine + H2O <=> L-Citrulline + Ammonia (R00552, EC 3.5.3.6). Catalysed by arginine deiminase: SARI_03184.
L-Arginine <=> Agmatine. L-Arginine <=> Agmatine + CO2 (R00566, EC 4.1.1.19). Catalysed by arginine decarboxylase: SARI_03361; arginine decarboxylase: SARI_04559.
Agmatine <=> Putrescine. Agmatine + H2O <=> Putrescine + Urea (R01157, EC 3.5.3.11). Catalysed by agmatinase: SARI_04560.
Prephenate <=> 3-(4-Hydroxyphenyl)pyruvate. Prephenate + NAD+ <=> 3-(4-Hydroxyphenyl)pyruvate + CO2 + NADH + H+ (R01728, EC 1.3.1.12). Catalysed by chorismate mutase / prephenate dehydrogenase: SARI_00258.
Isocitrate <=> Oxalosuccinate. Isocitrate + NADP+ <=> Oxalosuccinate + NADPH + H+ (R01899, EC 1.1.1.42). Catalysed by isocitrate dehydrogenase: SARI_01752.
Oxalosuccinate <=> 2-Oxoglutarate. Oxalosuccinate <=> 2-Oxoglutarate + CO2 (R00268, EC 1.1.1.42). Catalysed by isocitrate dehydrogenase: SARI_01752.
(S)-Malate <=> Fumarate. (S)-Malate <=> Fumarate + H2O (R01082, EC 4.2.1.2). Catalysed by fumarate hydratase D: SARI_01594; fumarate hydratase, class I: SARI_01510, SARI_02205, SARI_03347; fumarate hydratase, class II: SARI_01508; fumarate hydratase E: SARI_04567.
D-Glucose 1-phosphate <=> alpha-D-Glucose 6-phosphate (R00959, EC 5.4.2.2). Catalysed by phosphoglucomutase: SARI_02243.
alpha-D-Glucose 6-phosphate <=> beta-D-Glucose 6-phosphate (R02739, EC 5.1.3.15, 5.3.1.9). Catalysed by glucose-6-phosphate 1-epimerase: SARI_01691; glucose-6-phosphate isomerase: SARI_03461.
beta-D-Glucose 6-phosphate <=> D-Glucono-1,5-lactone 6-phosphate. beta-D-Glucose 6-phosphate + NADP+ <=> D-Glucono-1,5-lactone 6-phosphate + NADPH + H+ (R02736, EC 1.1.1.363, 1.1.1.49). Catalysed by glucose-6-phosphate 1-dehydrogenase: SARI_01060.
D-Glucono-1,5-lactone 6-phosphate <=> 6-Phospho-D-gluconate. D-Glucono-1,5-lactone 6-phosphate + H2O <=> 6-Phospho-D-gluconate (R02035, EC 3.1.1.31). Catalysed by 6-phosphogluconolactonase: SARI_02157.
6-Phospho-D-gluconate <=> D-Ribulose 5-phosphate. 6-Phospho-D-gluconate + NADP+ <=> D-Ribulose 5-phosphate + CO2 + NADPH + H+ (R01528, EC 1.1.1.44). Catalysed by 6-phosphogluconate dehydrogenase: SARI_00803.
6-Phospho-D-gluconate <=> D-Ribulose 5-phosphate. 6-Phospho-D-gluconate + NAD+ <=> D-Ribulose 5-phosphate + CO2 + NADH + H+ (R10221, EC 1.1.1.343). Catalysed by 6-phosphogluconate dehydrogenase: SARI_00803.
beta-D-Glucose 6-phosphate <=> D-Glucono-1,5-lactone 6-phosphate. beta-D-Glucose 6-phosphate + NAD+ <=> D-Glucono-1,5-lactone 6-phosphate + NADH + H+ (R10907, EC 1.1.1.363). Catalysed by glucose-6-phosphate 1-dehydrogenase: SARI_01060.
alpha-D-Glucose 6-phosphate <=> beta-D-Fructose 6-phosphate (R02740, EC 5.3.1.9). Catalysed by glucose-6-phosphate isomerase: SARI_03461.
alpha-D-Glucose 6-phosphate <=> D-Fructose 6-phosphate (R13199, EC 5.3.1.9). Catalysed by glucose-6-phosphate isomerase: SARI_03461.
D-Glucose 1-phosphate <=> D-Glucose 6-phosphate (R08639, EC 5.4.2.2). Catalysed by phosphoglucomutase: SARI_02243.
D-Glucose 6-phosphate <=> D-Glucose. ATP + D-Glucose <=> ADP + D-Glucose 6-phosphate (R00299, EC 2.7.1.2). Catalysed by glucokinase: SARI_00481.
D-Gluconic acid <=> 6-Phospho-D-gluconate. ATP + D-Gluconic acid <=> ADP + 6-Phospho-D-gluconate (R01737, EC 2.7.1.12). Catalysed by gluconokinase: SARI_03158, SARI_04087.
D-Glucose <=> D-Glucono-1,5-lactone. D-Glucose + Ubiquinone <=> D-Glucono-1,5-lactone + Ubiquinol (R06620, EC 1.1.5.2). Catalysed by quinoprotein glucose dehydrogenase: SARI_02825.
D-Glucose 6-phosphate <=> D-Fructose 6-phosphate (R00771, EC 5.3.1.9). Catalysed by glucose-6-phosphate isomerase: SARI_03461.
1D-myo-Inositol 3-phosphate <=> myo-Inositol. 1D-myo-Inositol 3-phosphate + H2O <=> myo-Inositol + Orthophosphate (R01187, EC 3.1.3.25). Catalysed by myo-inositol-1(or 4)-monophosphatase: SARI_00330.
Starch <=> D-Glucose 1-phosphate. Starch + Orthophosphate <=> Amylose + D-Glucose 1-phosphate (R02111, EC 2.4.1.1). Catalysed by glycogen phosphorylase: SARI_04094, SARI_04100; 4-alpha-glucanotransferase: SARI_04101.
Starch <=> Maltose + Dextrin. Starch <=> Dextrin + Maltose (R02112, EC 3.2.1.1). Catalysed by alpha-amylase: SARI_00974, SARI_03972.
Maltodextrin <=> Maltose. Maltodextrin + H2O <=> Maltose (R11262, EC 3.2.1.1). Catalysed by alpha-amylase: SARI_00974, SARI_03972.
alpha,alpha-Trehalose <=> D-Glucose. alpha,alpha-Trehalose + H2O <=> 2 D-Glucose (R00010, EC 3.2.1.28). Catalysed by alpha,alpha-trehalase: SARI_01143, SARI_04033.
L-Homoserine <=> O-Succinyl-L-homoserine. Succinyl-CoA + L-Homoserine <=> CoA + O-Succinyl-L-homoserine (R01777, EC 2.3.1.46). Catalysed by homoserine O-succinyltransferase/O-acetyltransferase: SARI_03474.
O-Succinyl-L-homoserine <=> Succinate + L-Cystathionine. O-Succinyl-L-homoserine + L-Cysteine <=> L-Cystathionine + Succinate (R03260, EC 2.5.1.48). Catalysed by cystathionine gamma-synthase: SARI_03556.
Succinate <=> Succinyl-CoA. ATP + Succinate + CoA <=> ADP + Orthophosphate + Succinyl-CoA (R00405, EC 6.2.1.5). Catalysed by succinyl-CoA synthetase alpha subunit: SARI_02209; succinyl-CoA synthetase beta subunit: SARI_02210.
Succinate <=> Fumarate. Quinone + Succinate <=> Hydroquinone + Fumarate (R02164, EC 1.3.5.1). Catalysed by succinate dehydrogenase flavoprotein subunit: SARI_02214; succinate dehydrogenase iron-sulfur subunit: SARI_02213; succinate dehydrogenase cytochrome b subunit: SARI_02216; succinate dehydrogenase membrane anchor subunit: SARI_02215; succinate dehydrogenase flavoprotein subunit: SARI_03290; succinate dehydrogenase iron-sulfur subunit: SARI_03291; succinate dehydrogenase subunit C: SARI_03292; succinate dehydrogenase subunit D: SARI_03293.
L-Threonine <=> Glycine. L-Threonine <=> Glycine + Acetaldehyde (R00751, EC 4.1.2.48). Catalysed by threonine aldolase: SARI_02028.
L-Threonine <=> 2-Oxobutanoate. L-Threonine <=> 2-Oxobutanoate + Ammonia (R00996, EC 4.3.1.19). Catalysed by threonine dehydratase: SARI_03747, SARI_04375.
Fe-coproporphyrin III <=> Coproporphyrin III. Fe-coproporphyrin III + 2 H+ <=> Coproporphyrin III + Fe2+ (R11329, EC 4.99.1.9). Catalysed by protoporphyrin/coproporphyrin ferrochelatase: SARI_02445.
Aminofructose 6-phosphate <=> Iminoerythrose 4-phosphate. Aminofructose 6-phosphate + D-Ribose 5-phosphate <=> Iminoerythrose 4-phosphate + Sedoheptulose 7-phosphate (R06590, EC 2.2.1.1). Catalysed by transketolase: SARI_00409, SARI_00559, SARI_00560, SARI_04562.
AMP <=> ADP. ATP + AMP <=> 2 ADP (R00127, EC 2.7.4.3). Catalysed by adenylate kinase: SARI_02446.
IMP <=> 1-(5'-Phosphoribosyl)-5-formamido-4-imidazolecarboxamide. IMP + H2O <=> 1-(5'-Phosphoribosyl)-5-formamido-4-imidazolecarboxamide (R01127, EC 3.5.4.10). Catalysed by phosphoribosylaminoimidazolecarboxamide formyltransferase / IMP cyclohydrolase: SARI_03481.
IMP <=> Xanthosine 5'-phosphate. IMP + NAD+ + H2O <=> Xanthosine 5'-phosphate + NADH + H+ (R01130, EC 1.1.1.205). Catalysed by IMP dehydrogenase: SARI_00365.
Xanthosine 5'-phosphate <=> Xanthine. Xanthosine 5'-phosphate + Diphosphate <=> Xanthine + 5-Phospho-alpha-D-ribose 1-diphosphate (R02142, EC 2.4.2.22, 2.4.2.8). Catalysed by hypoxanthine phosphoribosyltransferase: SARI_02824; xanthine phosphoribosyltransferase: SARI_02695.
Xanthosine 5'-phosphate <=> Xanthosine. Xanthosine 5'-phosphate + H2O <=> Xanthosine + Orthophosphate (R02719, EC 3.1.3.5). Catalysed by 5'-nucleotidase: SARI_02260; 5'/3'-nucleotidase: SARI_00029; 5'-nucleotidase / UDP-sugar diphosphatase: SARI_02439.
Xanthosine <=> Xanthine. Xanthosine + Orthophosphate <=> Xanthine + alpha-D-Ribose 1-phosphate (R02297, EC 2.4.2.1). Catalysed by purine-nucleoside phosphorylase: SARI_03008; purine/pyrimidine-nucleoside phosphorylase: SARI_02535.
L-Asparagine <=> L-Aspartate. ATP + L-Aspartate + Ammonia <=> AMP + Diphosphate + L-Asparagine (R00483, EC 6.3.1.1). Catalysed by aspartate--ammonia ligase: SARI_03773.
L-Asparagine <=> L-Aspartate. L-Asparagine + H2O <=> L-Aspartate + Ammonia (R00485, EC 3.5.1.1). Catalysed by L-asparaginase: SARI_01685, SARI_04038, SARI_04540.
Sulfate <=> Adenylyl sulfate. ATP + Sulfate <=> Diphosphate + Adenylyl sulfate (R00529, EC 2.7.7.4). Catalysed by sulfate adenylyltransferase subunit 1: SARI_00022; sulfate adenylyltransferase subunit 2: SARI_00021.
L-Asparagine <=> L-Aspartate. ATP + L-Aspartate + L-Glutamine + H2O <=> AMP + Diphosphate + L-Asparagine + L-Glutamate (R00578, EC 6.3.5.4). Catalysed by asparagine synthase (glutamine-hydrolysing): SARI_02262.
N-Acetylornithine <=> L-Ornithine. N-Acetylornithine + H2O <=> Acetate + L-Ornithine (R00669, EC 3.5.1.16). Catalysed by acetylornithine deacetylase: SARI_03544.
Ethanol <=> Acetaldehyde. Ethanol + NADP+ <=> Acetaldehyde + NADPH + H+ (R00746, EC 1.1.1.2). Catalysed by alcohol/geraniol dehydrogenase (NADP+): SARI_03157.
Ethanol <=> Acetaldehyde. Ethanol + NAD+ <=> Acetaldehyde + NADH + H+ (R00754, EC 1.1.1.1). Catalysed by alcohol dehydrogenase: SARI_03603; S-(hydroxymethyl)glutathione dehydrogenase / alcohol dehydrogenase: SARI_01356; alcohol dehydrogenase: SARI_00423; acetaldehyde dehydrogenase / alcohol dehydrogenase: SARI_01204; alcohol dehydrogenase, propanol-preferring: SARI_01402; alcohol dehydrogenase: SARI_03603, SARI_03967.
5-Phosphoribosylamine <=> 5-Phospho-alpha-D-ribose 1-diphosphate. 5-Phosphoribosylamine + Diphosphate + L-Glutamate <=> L-Glutamine + 5-Phospho-alpha-D-ribose 1-diphosphate + H2O (R01072, EC 2.4.2.14). Catalysed by amidophosphoribosyltransferase: SARI_00537.
L-Leucine <=> 4-Methyl-2-oxopentanoate. L-Leucine + 2-Oxoglutarate <=> 4-Methyl-2-oxopentanoate + L-Glutamate (R01090, EC 2.6.1.42). Catalysed by branched-chain amino acid aminotransferase: SARI_03749.
Butanoyl-CoA <=> Crotonoyl-CoA. Butanoyl-CoA + FAD <=> FADH2 + Crotonoyl-CoA (R01175, EC 1.3.8.7). Catalysed by acyl-CoA dehydrogenase: SARI_02573.
alpha-D-Glucose <=> beta-D-Glucose (R01602, EC 5.1.3.3). Catalysed by aldose 1-epimerase: SARI_02169, SARI_03646.
beta-D-Glucose <=> beta-D-Glucose 6-phosphate. ATP + beta-D-Glucose <=> ADP + beta-D-Glucose 6-phosphate (R01600, EC 2.7.1.2). Catalysed by glucokinase: SARI_00481.
Apo-[acyl-carrier protein] <=> Acyl-carrier protein. CoA + Apo-[acyl-carrier protein] <=> Adenosine 3',5'-bisphosphate + Acyl-carrier protein (R01625, EC 2.7.8.7). Catalysed by holo-[acyl-carrier protein] synthase: SARI_00301; enterobactin synthetase component D / holo-[acyl-carrier protein] synthase: SARI_02352.
alpha-D-Glucose <=> alpha-D-Glucose 6-phosphate. ATP + alpha-D-Glucose <=> ADP + alpha-D-Glucose 6-phosphate (R01786, EC 2.7.1.2). Catalysed by glucokinase: SARI_00481.
(S)-3-Hydroxybutanoyl-CoA <=> Acetoacetyl-CoA. (S)-3-Hydroxybutanoyl-CoA + NAD+ <=> Acetoacetyl-CoA + NADH + H+ (R01975, EC 1.1.1.35). Catalysed by 3-hydroxyacyl-CoA dehydrogenase / enoyl-CoA hydratase / 3-hydroxybutyryl-CoA epimerase: SARI_00511; 3-hydroxyacyl-CoA dehydrogenase / enoyl-CoA hydratase / 3-hydroxybutyryl-CoA epimerase / enoyl-CoA isomerase: SARI_03676.
N-Acetylornithine <=> N-Acetyl-L-glutamate 5-semialdehyde. N-Acetylornithine + 2-Oxoglutarate <=> N-Acetyl-L-glutamate 5-semialdehyde + L-Glutamate (R02283, EC 2.6.1.11). Catalysed by acetylornithine/N-succinyldiaminopimelate aminotransferase: SARI_04147.
Prunasin <=> Mandelonitrile. Prunasin + H2O <=> Mandelonitrile + D-Glucose (R02558, EC 3.2.1.21). Catalysed by beta-glucosidase: SARI_00733.
Prunasin <=> Amygdalin. Prunasin + D-Glucose <=> Amygdalin + H2O (R02985, EC 3.2.1.21). Catalysed by beta-glucosidase: SARI_00733.
(S)-3-Hydroxybutanoyl-CoA <=> Crotonoyl-CoA. (S)-3-Hydroxybutanoyl-CoA <=> Crotonoyl-CoA + H2O (R03026, EC 4.2.1.17). Catalysed by 3-hydroxyacyl-CoA dehydrogenase / enoyl-CoA hydratase / 3-hydroxybutyryl-CoA epimerase: SARI_00511; 3-hydroxyacyl-CoA dehydrogenase / enoyl-CoA hydratase / 3-hydroxybutyryl-CoA epimerase / enoyl-CoA isomerase: SARI_03676.
(S)-2-Methylbutanoyl-CoA <=> 2-Methylbut-2-enoyl-CoA. (S)-2-Methylbutanoyl-CoA + Acceptor <=> 2-Methylbut-2-enoyl-CoA + Reduced acceptor (R03172, EC 1.3.8.7). Catalysed by acyl-CoA dehydrogenase: SARI_02573.
5-Phosphoribosylamine <=> 5'-Phosphoribosylglycinamide. ATP + 5-Phosphoribosylamine + Glycine <=> ADP + Orthophosphate + 5'-Phosphoribosylglycinamide (R04144, EC 6.3.4.13). Catalysed by phosphoribosylamine---glycine ligase: SARI_03482.
5'-Phosphoribosylglycinamide <=> 5'-Phosphoribosyl-N-formylglycinamide. 10-Formyltetrahydrofolate + 5'-Phosphoribosylglycinamide <=> Tetrahydrofolate + 5'-Phosphoribosyl-N-formylglycinamide (R04325, EC 2.1.2.2). Catalysed by phosphoribosylglycinamide formyltransferase 1: SARI_00380.
5'-Phosphoribosyl-N-formylglycinamide <=> 2-(Formamido)-N1-(5'-phosphoribosyl)acetamidine. ATP + 5'-Phosphoribosyl-N-formylglycinamide + L-Glutamine + H2O <=> ADP + Orthophosphate + 2-(Formamido)-N1-(5'-phosphoribosyl)acetamidine + L-Glutamate (R04463, EC 6.3.5.3). Catalysed by phosphoribosylformylglycinamidine synthase: SARI_00310.
2-(Formamido)-N1-(5'-phosphoribosyl)acetamidine <=> Aminoimidazole ribotide. ATP + 2-(Formamido)-N1-(5'-phosphoribosyl)acetamidine <=> ADP + Orthophosphate + Aminoimidazole ribotide (R04208, EC 6.3.3.1). Catalysed by phosphoribosylformylglycinamidine cyclo-ligase: SARI_00381.
Aminoimidazole ribotide <=> 5-Carboxyamino-1-(5-phospho-D-ribosyl)imidazole. ATP + Aminoimidazole ribotide + HCO3- <=> ADP + Orthophosphate + 5-Carboxyamino-1-(5-phospho-D-ribosyl)imidazole (R07404, EC 6.3.4.18). Catalysed by 5-(carboxyamino)imidazole ribonucleotide synthase: SARI_02420.
5-Carboxyamino-1-(5-phospho-D-ribosyl)imidazole <=> 1-(5-Phospho-D-ribosyl)-5-amino-4-imidazolecarboxylate (R07405, EC 5.4.99.18). Catalysed by 5-(carboxyamino)imidazole ribonucleotide mutase: SARI_02419.
1-(5-Phospho-D-ribosyl)-5-amino-4-imidazolecarboxylate <=> 1-(5'-Phosphoribosyl)-5-amino-4-(N-succinocarboxamide)-imidazole. ATP + 1-(5-Phospho-D-ribosyl)-5-amino-4-imidazolecarboxylate + L-Aspartate <=> ADP + Orthophosphate + 1-(5'-Phosphoribosyl)-5-amino-4-(N-succinocarboxamide)-imidazole (R04591, EC 6.3.2.6). Catalysed by phosphoribosylaminoimidazole-succinocarboxamide synthase: SARI_00395.
1-(5'-Phosphoribosyl)-5-amino-4-(N-succinocarboxamide)-imidazole <=> 1-(5'-Phosphoribosyl)-5-amino-4-imidazolecarboxamide. 1-(5'-Phosphoribosyl)-5-amino-4-(N-succinocarboxamide)-imidazole <=> Fumarate + 1-(5'-Phosphoribosyl)-5-amino-4-imidazolecarboxamide (R04559, EC 4.3.2.2). Catalysed by adenylosuccinate lyase: SARI_01758.
1-(5'-Phosphoribosyl)-5-amino-4-imidazolecarboxamide <=> 1-(5'-Phosphoribosyl)-5-formamido-4-imidazolecarboxamide. 10-Formyltetrahydrofolate + 1-(5'-Phosphoribosyl)-5-amino-4-imidazolecarboxamide <=> Tetrahydrofolate + 1-(5'-Phosphoribosyl)-5-formamido-4-imidazolecarboxamide (R04560, EC 2.1.2.3). Catalysed by phosphoribosylaminoimidazolecarboxamide formyltransferase / IMP cyclohydrolase: SARI_03481.
5'-Phosphoribosylglycinamide <=> 5'-Phosphoribosyl-N-formylglycinamide. Formate + ATP + 5'-Phosphoribosylglycinamide <=> ADP + Orthophosphate + 5'-Phosphoribosyl-N-formylglycinamide (R06974, EC 6.3.1.21). Catalysed by phosphoribosylglycinamide formyltransferase 2: SARI_01063.
(2S,3S)-3-Hydroxy-2-methylbutanoyl-CoA <=> 2-Methylacetoacetyl-CoA. (2S,3S)-3-Hydroxy-2-methylbutanoyl-CoA + NAD+ <=> 2-Methylacetoacetyl-CoA + NADH + H+ (R04203, EC 1.1.1.35). Catalysed by 3-hydroxyacyl-CoA dehydrogenase / enoyl-CoA hydratase / 3-hydroxybutyryl-CoA epimerase: SARI_00511; 3-hydroxyacyl-CoA dehydrogenase / enoyl-CoA hydratase / 3-hydroxybutyryl-CoA epimerase / enoyl-CoA isomerase: SARI_03676.
(2S,3S)-3-Hydroxy-2-methylbutanoyl-CoA <=> 2-Methylbut-2-enoyl-CoA. (2S,3S)-3-Hydroxy-2-methylbutanoyl-CoA <=> 2-Methylbut-2-enoyl-CoA + H2O (R04204, EC 4.2.1.17). Catalysed by 3-hydroxyacyl-CoA dehydrogenase / enoyl-CoA hydratase / 3-hydroxybutyryl-CoA epimerase: SARI_00511; 3-hydroxyacyl-CoA dehydrogenase / enoyl-CoA hydratase / 3-hydroxybutyryl-CoA epimerase / enoyl-CoA isomerase: SARI_03676.
2-Octaprenyl-6-methoxy-1,4-benzoquinone <=> 2-Octaprenyl-3-methyl-6-methoxy-1,4-benzoquinone. 2-Octaprenyl-6-methoxy-1,4-benzoquinone + S-Adenosyl-L-methionine <=> 2-Octaprenyl-3-methyl-6-methoxy-1,4-benzoquinone + S-Adenosyl-L-homocysteine (R04990). Catalysed by demethylmenaquinone methyltransferase / 2-methoxy-6-polyprenyl-1,4-benzoquinol methylase: SARI_03687.
2-Octaprenyl-3-methyl-5-hydroxy-6-methoxy-1,4-benzoquinone <=> Ubiquinone-8. 2-Octaprenyl-3-methyl-5-hydroxy-6-methoxy-1,4-benzoquinone + S-Adenosyl-L-methionine <=> Ubiquinone-8 + S-Adenosyl-L-homocysteine (R05614, EC 2.1.1.64). Catalysed by 2-polyprenyl-6-hydroxyphenyl methylase / 3-demethylubiquinone-9 3-methyltransferase: SARI_00616.
UDP-glucose <=> D-Glucose 1-phosphate. UTP + D-Glucose 1-phosphate <=> Diphosphate + UDP-glucose (R00289, EC 2.7.7.9). Catalysed by UTP--glucose-1-phosphate uridylyltransferase: SARI_01201.
D-Fructose <=> D-Fructose 6-phosphate. ATP + D-Fructose <=> ADP + D-Fructose 6-phosphate (R00760, EC 2.7.1.4). Catalysed by fructokinase: SARI_02534.
Sucrose <=> D-Fructose. Sucrose + H2O <=> D-Fructose + D-Glucose (R00801, EC 3.2.1.20). Catalysed by alpha-glucosidase: SARI_02085, SARI_02524.
UDP-glucose <=> alpha,alpha'-Trehalose 6-phosphate. UDP-glucose + alpha-D-Glucose 6-phosphate <=> UDP + alpha,alpha'-Trehalose 6-phosphate (R02737, EC 2.4.1.15). Catalysed by trehalose 6-phosphate synthase: SARI_01013.
alpha,alpha'-Trehalose 6-phosphate <=> alpha,alpha-Trehalose. alpha,alpha'-Trehalose 6-phosphate + H2O <=> alpha,alpha-Trehalose + Orthophosphate (R02778, EC 3.1.3.12). Catalysed by trehalose 6-phosphate phosphatase: SARI_01012.
Enzyme N6-(dihydrolipoyl)lysine + NAD+ <=> Enzyme N6-(lipoyl)lysine + NADH + H+ (R07618, EC 1.8.1.4). Catalysed by dihydrolipoyl dehydrogenase: SARI_02839.
Sinigrin-6-phosphate + H2O <=> Allyl isothiocyanate + Sulfate + D-Glucose 6-phosphate (R13792, EC 3.2.1.86). Catalysed by 6-phospho-beta-glucosidase: SARI_04599.

[Other genes on the map]
SARI_04096: hypothetical protein [K02439; EC 2.8.1.1]
SARI_01806: hypothetical protein [K03621; EC 2.3.1.274]
SARI_04349: hypothetical protein [K24843]

[Modules complete in this genome]
Valine/isoleucine biosynthesis, pyruvate => valine / 2-oxobutanoate => isoleucine (M00019)
Cysteine biosynthesis, serine => cysteine (M00021)
Shikimate pathway, phosphoenolpyruvate + erythrose-4P => chorismate (M00022)
Tryptophan biosynthesis, chorismate => tryptophan (M00023)
Phenylalanine biosynthesis, chorismate => phenylpyruvate => phenylalanine (M00024)
Riboflavin biosynthesis, plants and bacteria, GTP => riboflavin/FMN/FAD (M00125)
C10-C20 isoprenoid biosynthesis, bacteria (M00364)
Histidine biosynthesis, PRPP => histidine (M00026)
Glyoxylate cycle (M00012)
Menaquinone biosynthesis, chorismate (+ polyprenyl-PP) => menaquinol (M00116)
Ubiquinone biosynthesis, prokaryotes, chorismate (+ polyprenyl-PP) => ubiquinol (M00117)
Pantothenate biosynthesis, valine/L-aspartate => pantothenate (M00119)
Threonine biosynthesis, aspartate => homoserine => threonine (M00018)
Heme biosynthesis, plants and bacteria, glutamate => heme (M00121)
C5 isoprenoid biosynthesis, non-mevalonate pathway (M00096)
Trehalose biosynthesis, D-glucose-1P => trehalose (M00565)
Leucine biosynthesis, 2-oxoisovalerate => 2-oxoisocaproate (M00432)
Siroheme biosynthesis, glutamyl-tRNA => siroheme (M00846)
Aerobactin biosynthesis, lysine => aerobactin (M00918)
Ubiquinone biosynthesis, O2-independent, prokaryotes, chorismate (+ polyprenyl-PP) => ubiquinol (M00989)
